A KEGG organism pathway
Organism: Variovorax sp. PAMC28562 (Prokaryotes > Bacteria > Betaproteobacteria > Variovorax)
Derived from the reference map by orthology, which does not show that the pathway is active here.

Reactions
- UDP-N-acetyl-alpha-D-glucosamine => UDP-N-acetyl-3-(1-carboxyvinyl)-D-glucosamine. Phosphoenolpyruvate + UDP-N-acetyl-alpha-D-glucosamine <=> UDP-N-acetyl-3-(1-carboxyvinyl)-D-glucosamine + Orthophosphate (R00660, EC 2.5.1.7). Catalysed by UDP-N-acetylglucosamine 1-carboxyvinyltransferase: murA (H7F36_10085).
- UDP-N-acetyl-3-(1-carboxyvinyl)-D-glucosamine => UDP-N-acetylmuramate. UDP-N-acetylmuramate + NAD+ <=> UDP-N-acetyl-3-(1-carboxyvinyl)-D-glucosamine + NADH + H+ (R03191, EC 1.3.1.98). Catalysed by UDP-N-acetylmuramate dehydrogenase: murB (H7F36_11630).
- UDP-N-acetylmuramate => UDP-N-acetylmuramoyl-L-alanine. ATP + UDP-N-acetylmuramate + L-Alanine <=> ADP + Orthophosphate + UDP-N-acetylmuramoyl-L-alanine (R03193, EC 6.3.2.8). Catalysed by UDP-N-acetylmuramate--alanine ligase: H7F36_09060.
- UDP-N-acetylmuramoyl-L-alanine => UDP-N-acetylmuramoyl-L-alanyl-D-glutamate. ATP + UDP-N-acetylmuramoyl-L-alanine + D-Glutamate <=> ADP + Orthophosphate + UDP-N-acetylmuramoyl-L-alanyl-D-glutamate (R02783, EC 6.3.2.9). Catalysed by UDP-N-acetylmuramoylalanine--D-glutamate ligase: H7F36_09045.
- UDP-N-acetylmuramoyl-L-alanyl-gamma-D-glutamyl-L-lysine + D-Alanyl-D-alanine => UDPMurNAc(oyl-L-Ala-D-gamma-Glu-L-Lys-D-Ala-D-Ala). ATP + UDP-N-acetylmuramoyl-L-alanyl-gamma-D-glutamyl-L-lysine + D-Alanyl-D-alanine <=> ADP + Orthophosphate + UDPMurNAc(oyl-L-Ala-D-gamma-Glu-L-Lys-D-Ala-D-Ala) (R04573, EC 6.3.2.10). Catalysed by UDP-N-acetylmuramoyl-tripeptide--D-alanyl-D-alanine ligase: murF (H7F36_09035).
- UDPMurNAc(oyl-L-Ala-D-gamma-Glu-L-Lys-D-Ala-D-Ala) + di-trans,poly-cis-Undecaprenyl phosphate => MurAc(oyl-L-Ala-D-gamma-Glu-L-Lys-D-Ala-D-Ala)-diphospho-undecaprenol. UDPMurNAc(oyl-L-Ala-D-gamma-Glu-L-Lys-D-Ala-D-Ala) + di-trans,poly-cis-Undecaprenyl phosphate <=> UMP + MurAc(oyl-L-Ala-D-gamma-Glu-L-Lys-D-Ala-D-Ala)-diphospho-undecaprenol (R05629, EC 2.7.8.13). Catalysed by phospho-N-acetylmuramoyl-pentapeptide-transferase: H7F36_09040.
- MurAc(oyl-L-Ala-D-gamma-Glu-L-Lys-D-Ala-D-Ala)-diphospho-undecaprenol => Undecaprenyl-diphospho-N-acetylmuramoyl-(N-acetylglucosamine)-L-alanyl-gamma-D-glutamyl-L-lysyl-D-alanyl-D-alanine. MurAc(oyl-L-Ala-D-gamma-Glu-L-Lys-D-Ala-D-Ala)-diphospho-undecaprenol + UDP-N-acetyl-alpha-D-glucosamine <=> Undecaprenyl-diphospho-N-acetylmuramoyl-(N-acetylglucosamine)-L-alanyl-gamma-D-glutamyl-L-lysyl-D-alanyl-D-alanine + UDP (R05662, EC 2.4.1.227). Catalysed by UDP-N-acetylglucosamine--N-acetylmuramyl-(pentapeptide) pyrophosphoryl-undecaprenol N-acetylglucosamine transferase: murG (H7F36_09055).
- UDP-N-acetylmuramoyl-L-alanyl-D-glutamate => UDP-N-acetylmuramoyl-L-alanyl-gamma-D-glutamyl-meso-2,6-diaminopimelate. ATP + UDP-N-acetylmuramoyl-L-alanyl-D-glutamate + meso-2,6-Diaminoheptanedioate <=> ADP + Orthophosphate + UDP-N-acetylmuramoyl-L-alanyl-gamma-D-glutamyl-meso-2,6-diaminopimelate (R02788, EC 6.3.2.13). Catalysed by UDP-N-acetylmuramoyl-L-alanyl-D-glutamate--2,6-diaminopimelate ligase: H7F36_09030.
- UDP-N-acetylmuramoyl-L-alanyl-gamma-D-glutamyl-meso-2,6-diaminopimelate + D-Alanyl-D-alanine => UDP-N-acetylmuramoyl-L-alanyl-D-glutamyl-6-carboxy-L-lysyl-D-alanyl-D-alanine. ATP + UDP-N-acetylmuramoyl-L-alanyl-gamma-D-glutamyl-meso-2,6-diaminopimelate + D-Alanyl-D-alanine <=> ADP + Orthophosphate + UDP-N-acetylmuramoyl-L-alanyl-D-glutamyl-6-carboxy-L-lysyl-D-alanyl-D-alanine (R04617, EC 6.3.2.10). Catalysed by UDP-N-acetylmuramoyl-tripeptide--D-alanyl-D-alanine ligase: murF.
- UDP-N-acetylmuramoyl-L-alanyl-D-glutamyl-6-carboxy-L-lysyl-D-alanyl-D-alanine + di-trans,poly-cis-Undecaprenyl phosphate => Undecaprenyl-diphospho-N-acetylmuramoyl-L-alanyl-D-glutamyl-meso-2,6-diaminopimeloyl-D-alanyl-D-alanine. UDP-N-acetylmuramoyl-L-alanyl-D-glutamyl-6-carboxy-L-lysyl-D-alanyl-D-alanine + di-trans,poly-cis-Undecaprenyl phosphate <=> UMP + Undecaprenyl-diphospho-N-acetylmuramoyl-L-alanyl-D-glutamyl-meso-2,6-diaminopimeloyl-D-alanyl-D-alanine (R05630, EC 2.7.8.13). Catalysed by phospho-N-acetylmuramoyl-pentapeptide-transferase: H7F36_09040.
- Undecaprenyl-diphospho-N-acetylmuramoyl-L-alanyl-D-glutamyl-meso-2,6-diaminopimeloyl-D-alanyl-D-alanine => Undecaprenyl-diphospho-N-acetylmuramoyl-(N-acetylglucosamine)-L-alanyl-D-glutamyl-meso-2,6-diaminopimeloyl-D-alanyl-D-alanine. Undecaprenyl-diphospho-N-acetylmuramoyl-L-alanyl-D-glutamyl-meso-2,6-diaminopimeloyl-D-alanyl-D-alanine + UDP-N-acetyl-alpha-D-glucosamine <=> Undecaprenyl-diphospho-N-acetylmuramoyl-(N-acetylglucosamine)-L-alanyl-D-glutamyl-meso-2,6-diaminopimeloyl-D-alanyl-D-alanine + UDP (R05032, EC 2.4.1.227). Catalysed by UDP-N-acetylglucosamine--N-acetylmuramyl-(pentapeptide) pyrophosphoryl-undecaprenol N-acetylglucosamine transferase: murG.
- UDP-N-acetyl-3-(1-carboxyvinyl)-D-glucosamine => UDP-N-acetylmuramate. UDP-N-acetylmuramate + NADP+ <=> UDP-N-acetyl-3-(1-carboxyvinyl)-D-glucosamine + NADPH + H+ (R03192, EC 1.3.1.98). Catalysed by UDP-N-acetylmuramate dehydrogenase: murB.
- D-Alanine <=> D-Alanyl-D-alanine. ATP + 2 D-Alanine <=> ADP + Orthophosphate + D-Alanyl-D-alanine (R01150, EC 6.3.2.4). Catalysed by D-alanine-D-alanine ligase: H7F36_09065.
- trans,trans-Farnesyl diphosphate => di-trans,poly-cis-Undecaprenyl diphosphate. trans,trans-Farnesyl diphosphate + 8 Isopentenyl diphosphate <=> di-trans,poly-cis-Undecaprenyl diphosphate + 8 Diphosphate (R06447, EC 2.5.1.31). Catalysed by undecaprenyl diphosphate synthase: uppS (H7F36_18760).
- di-trans,poly-cis-Undecaprenyl diphosphate => di-trans,poly-cis-Undecaprenyl phosphate. di-trans,poly-cis-Undecaprenyl diphosphate + H2O <=> di-trans,poly-cis-Undecaprenyl phosphate + Orthophosphate (R05627, EC 3.6.1.27). Catalysed by undecaprenyl-diphosphatase: H7F36_13475; undecaprenyl-diphosphatase: H7F36_06510, H7F36_11510.

Other genes on the map
- H7F36_09115: transglycosylase domain-containing protein [K03814; EC 2.4.99.28]
- H7F36_05700: penicillin-binding protein 1A [K05366; EC 2.4.99.28, 3.4.16.4]
- H7F36_09965: penicillin-binding protein 1A [K05366; EC 2.4.99.28, 3.4.16.4]
- pbpC (H7F36_00070): (GenBank) penicillin-binding protein 1C [K05367; EC 2.4.99.28]
- ftsW (H7F36_09050): (GenBank) putative lipid II flippase FtsW [K03588; EC 2.4.99.28]
- rodA (H7F36_09155): (GenBank) rod shape-determining protein RodA [K05837; EC 2.4.99.28]
- mrdA (H7F36_06715): (GenBank) penicillin-binding protein 2 [K05515; EC 3.4.16.4]
- H7F36_09025: penicillin-binding protein 2 [K03587; EC 3.4.16.4]
- H7F36_06830: D-alanyl-D-alanine carboxypeptidase [K07258; EC 3.4.16.4]
- H7F36_19910: D-alanyl-D-alanine carboxypeptidase [K07258; EC 3.4.16.4]
- dacB (H7F36_04555): (GenBank) D-alanyl-D-alanine carboxypeptidase/D-alanyl-D-alanine-endopeptidase [K07259; EC 3.4.16.4, 3.4.21.-]

The pathway described above: Peptidoglycan biosynthesis - Variovorax sp. PAMC28562
KEGG pathway vax00550
Class: Metabolism > Glycan biosynthesis and metabolism
